L-methionine degradation II in an organism or community that the file does not name
Subsystem of agita_genomic (mishakula-group/Dechloromonas_agitata_GSM), a genome-scale metabolic model of an organism or community that the file does not name. It holds 4 reactions and 3 genes.

reaction | equation | compartment | EC | gene rule | PMID
METGL: L-methionine methanethiol-lyase (deaminating;2-oxobutanoate-forming) | H2O-c0 + L-Methionine-c0 -> NH3-c0 + MTTL-c0 + 2-Oxobutyrate-c0 | cytosol | 4.4.1.11 | NZ_KI912532_1_3148536_3149792 or NZ_KI912532_1_89993_88911 | -
rxn03263_c0: Selenomethionine methanethiol-lyase (deaminating) | H2O-c0 + Selenomethionine-c0 <-> NH3-c0 + 2-Oxobutyrate-c0 + Methaneselenol | cytosol | 4.4.1.11 | NZ_KI912532_1_3148536_3149792 or NZ_KI912532_1_89936_88902 | -
rxn14359_c0: L-methionine methanethiol-lyase | L-Methionine-c0 <-> MTTL-c0 + 2-Aminobut-2-enoate | cytosol | 4.4.1.11 | NZ_KI912532_1_3148536_3149792 or NZ_KI912532_1_89993_88911 | -
rxn14167_c0: 2-Aminobut-2-enoate aminohydrolase (spontaneous) | H2O-c0 + 2-Aminobut-2-enoate -> NH3-c0 + 2-Oxobutyrate-c0 | cytosol | 4.4.1.2 | NZ_KI912532_1_3148536_3149792 or NZ_KI912532_1_89936_88902 | -

Genes: NZ_KI912532_1_3148536_3149792, NZ_KI912532_1_89993_88911, NZ_KI912532_1_89936_88902